Butanoate metabolism in Acinetobacter baumannii Naval 18
Subsystem of AGORA2 Acinetobacter baumannii Naval 18, a genome-scale metabolic model of Acinetobacter baumannii Naval 18, version 2.01. It holds 12 reactions and 26 genes.

reaction | equation | compartment | EC | gene rule | PMID
Acetyl-CoA:acetoacetyl-CoA transferase, reversible | Acetoacetyl-CoA + Acetate ⇌ Acetoacetate + Acetyl-CoA | cytosol | 2.8.3.8 | unknown gene and Acinetobacter_baumannii_Naval_18__.RAST.CDS.1793 | -
acetoin dehydrogenase complex | (R)-Acetoin + CoA + NAD+ ⇌ Acetaldehyde + Acetyl-CoA + H+ + NADH | cytosol | 2.3.1.190 | Acinetobacter_baumannii_Naval_18__.RAST.CDS.1758 and Acinetobacter_baumannii_Naval_18__.RAST.CDS.1756 and Acinetobacter_baumannii_Naval_18__.RAST.CDS.1755 and Acinetobacter_baumannii_Naval_18__.RAST.CDS.1757 | -
Acetyl-CoA:butyrate-CoA transferase, reversible | Acetate + Butanoyl-CoA ⇌ Acetyl-CoA + Butyrate | cytosol | 2.8.3.8 | unknown gene and Acinetobacter_baumannii_Naval_18__.RAST.CDS.1793 | -
acyl-CoA dehydrogenase (hexanoyl-CoA) | H+ + trans-Hex-2-enoyl-CoA + NADH ⇌ Hexanoyl-CoA (n-C6:0CoA) + NAD+ | cytosol | 1.3.8.1 | Acinetobacter_baumannii_Naval_18__.RAST.CDS.3336 or Acinetobacter_baumannii_Naval_18__.RAST.CDS.2706 or Acinetobacter_baumannii_Naval_18__.RAST.CDS.1323 or Acinetobacter_baumannii_Naval_18__.RAST.CDS.2044 or Acinetobacter_baumannii_Naval_18__.RAST.CDS.2598 or Acinetobacter_baumannii_Naval_18__.RAST.CDS.1281 | -
R R butanediol dehydrogenase | R R 2 3 Butanediol + NAD+ ⇌ (R)-Acetoin + H+ + NADH | cytosol | 1.1.1.4 | Acinetobacter_baumannii_Naval_18__.RAST.CDS.1760 | -
Hydroxymethylglutaryl-CoA lyase | Hydroxymethylglutaryl-CoA → Acetoacetate + Acetyl-CoA | cytosol | 4.1.3.4 | Acinetobacter_baumannii_Naval_18__.RAST.CDS.4205 or Acinetobacter_baumannii_Naval_18__.RAST.CDS.4154 | -
malate decarboxylating oxidoreductase (decarboxylating) | D-Malate + NAD+ → CO2 + NADH + Pyruvate | cytosol | 1.1.1.83 | Acinetobacter_baumannii_Naval_18__.RAST.CDS.4047 and Acinetobacter_baumannii_Naval_18__.RAST.CDS.4047 | -
acetoacetyl-CoA reductase reversible | Acetoacetyl-CoA + H+ + NADPH → (S)-3-hydroxybutanoyl-CoA(4-) + NADP+ | cytosol | - | Acinetobacter_baumannii_Naval_18__.RAST.CDS.4191 | -
(S)-3-Hydroxybutanoyl-coa[c] 3-epimerase | (S)-3-hydroxybutanoyl-CoA(4-) ⇌ (R)-3-hydroxybutanoyl-CoA(4-) | cytosol | 5.1.2.3 | Acinetobacter_baumannii_Naval_18__.RAST.CDS.1159 or Acinetobacter_baumannii_Naval_18__.RAST.CDS.3521 | -
(S,S)-Butane-2,3-diol:NAD+ oxidoreductase | (S,S)-2,3-Butanediol + NAD+ ⇌ (S)-Acetoin + H+ + NADH | cytosol | 1.1.1.76 | Acinetobacter_baumannii_Naval_18__.RAST.CDS.1760 or Acinetobacter_baumannii_Naval_18__.RAST.CDS.1759 | -
acyl-CoA dehydrogenase (butanoyl-CoA) | crotonoyl-CoA(4-) + H+ + NADH ⇌ Butanoyl-CoA + NAD+ | cytosol | 1.3.8.1 | (Acinetobacter_baumannii_Naval_18__.RAST.CDS.2598 or Acinetobacter_baumannii_Naval_18__.RAST.CDS.2706 or Acinetobacter_baumannii_Naval_18__.RAST.CDS.2044 or Acinetobacter_baumannii_Naval_18__.RAST.CDS.1323 or Acinetobacter_baumannii_Naval_18__.RAST.CDS.3336 or Acinetobacter_baumannii_Naval_18__.RAST.CDS.1281) or (Acinetobacter_baumannii_Naval_18__.RAST.CDS.665 or Acinetobacter_baumannii_Naval_18__.RAST.CDS.2438 or Acinetobacter_baumannii_Naval_18__.RAST.CDS.4194 or Acinetobacter_baumannii_Naval_18__.RAST.CDS.2005 or Acinetobacter_baumannii_Naval_18__.RAST.CDS.3328 or Acinetobacter_baumannii_Naval_18__.RAST.CDS.4182) | -
acyl-CoA dehydrogenase (butanoyl-CoA) | Butanoyl-CoA + FAD → crotonoyl-CoA(4-) + FADH2 | cytosol | - | Acinetobacter_baumannii_Naval_18__.RAST.CDS.4209 | -

Genes: Acinetobacter_baumannii_Naval_18__.RAST.CDS.1159, Acinetobacter_baumannii_Naval_18__.RAST.CDS.3521, Acinetobacter_baumannii_Naval_18__.RAST.CDS.1793, Acinetobacter_baumannii_Naval_18__.RAST.CDS.2598, Acinetobacter_baumannii_Naval_18__.RAST.CDS.2706, Acinetobacter_baumannii_Naval_18__.RAST.CDS.2044, Acinetobacter_baumannii_Naval_18__.RAST.CDS.1323, Acinetobacter_baumannii_Naval_18__.RAST.CDS.3336, Acinetobacter_baumannii_Naval_18__.RAST.CDS.1281, Acinetobacter_baumannii_Naval_18__.RAST.CDS.665, Acinetobacter_baumannii_Naval_18__.RAST.CDS.2438, Acinetobacter_baumannii_Naval_18__.RAST.CDS.4194, Acinetobacter_baumannii_Naval_18__.RAST.CDS.2005, Acinetobacter_baumannii_Naval_18__.RAST.CDS.3328, Acinetobacter_baumannii_Naval_18__.RAST.CDS.4182, Acinetobacter_baumannii_Naval_18__.RAST.CDS.4209, Acinetobacter_baumannii_Naval_18__.RAST.CDS.1758, Acinetobacter_baumannii_Naval_18__.RAST.CDS.1756, Acinetobacter_baumannii_Naval_18__.RAST.CDS.1755, Acinetobacter_baumannii_Naval_18__.RAST.CDS.1757, Acinetobacter_baumannii_Naval_18__.RAST.CDS.1760, Acinetobacter_baumannii_Naval_18__.RAST.CDS.4205, Acinetobacter_baumannii_Naval_18__.RAST.CDS.4154, Acinetobacter_baumannii_Naval_18__.RAST.CDS.4047, Acinetobacter_baumannii_Naval_18__.RAST.CDS.4191, Acinetobacter_baumannii_Naval_18__.RAST.CDS.1759